# Cardiolipin Biosynthesis CL(18:1(9Z)/18:4(6Z,9Z,12Z,15Z)/20:3(11Z,14Z,17Z)/14:0) (SMP0292498, PW298123)

Organism: Mus musculus
Category: Metabolite Pathway / Metabolic
Propagated by homology from PW216750

## Reactions among these elements
1. Dihydroxyacetone phosphate + NADH => Glycerol 3-phosphate + NAD; enzyme: Glycerol-3-phosphate dehydrogenase [NAD(+)], cytoplasmic (Gpd1)
2. Oleoyl-CoA + Glycerol 3-phosphate => Coenzyme A + LysoPA(18:1(9Z)/0:0); enzyme: Glycerol-3-phosphate acyltransferase (Gpam), glycerol-3-phosphate acyltransferase
3. LysoPA(18:1(9Z)/0:0) + Stearidonoyl-CoA => Coenzyme A + PA(18:1(9Z)/18:4(6Z,9Z,12Z,15Z)); enzyme: 1-Acyl-sn-glycerol-3-phosphate acyltransferase epsilon

## Proteins
Glycerol-3-phosphate dehydrogenase [NAD(+)], cytoplasmic (Gpd1, P13707); Glycerol-3-phosphate dehydrogenase [NAD(+)], cytoplasmic (Gpd1, Q5DTS5); 1-Acyl-sn-glycerol-3-phosphate acyltransferase epsilon (Agpat5, Q9D1E8); 1-acyl-sn-glycerol-3-phosphate acyltransferase epsilon (Agpat5, Q8CGN6); Phosphatidate cytidylyltransferase 2 (Cds2, Q99L43); Phosphatidate cytidylyltransferase 2 (Cds2, Q6NSU1); CDP-diacylglycerol--glycerol-3-phosphate 3-phosphatidyltransferase, mitochondrial (Pgs1, Q8BHF7); CDP-diacylglycerol--glycerol-3-phosphate 3-phosphatidyltransferase, mitochondrial (Pgs1, Q8R4R7); Phosphatidylglycerophosphatase and protein-tyrosine phosphatase 1 (Ptpmt1, Q66GT5); Phosphatidylglycerophosphatase and protein-tyrosine phosphatase 1 (Ptpmt1, Q9D622); Glycerol-3-phosphate acyltransferase; Cardiolipin synthase

## Genes in the diagram
Gpam, Crls1

## Metabolites
Coenzyme A; Cytidine monophosphate; Cytidine triphosphate; Dihydroxyacetone phosphate; Glycerol 3-phosphate; Hydrogen Ion; LysoPA(18:1(9Z)/0:0); NAD; NADH; Oleoyl-CoA; PA(18:1(9Z)/18:4(6Z,9Z,12Z,15Z)); PG(16:0/16:0); Phosphate; Pyrophosphate; Stearidonoyl-CoA; Water

## Summary
Cardiolipin (CL) is an important component of the inner mitochondrial membrane where it constitutes about 20% of the total lipid composition. It is essential for the optimal function of numerous enzymes that are involved in mitochondrial energy metabolism (Wikipedia). Cardiolipin biosynthesis occurs mainly in the mitochondria, but there also exists an alternative synthesis route for CDP-diacylglycerol that takes place in the endoplasmic reticulum. This second route may supplement this pathway. All membrane-localized enzymes are coloured dark green in the image. First, dihydroxyacetone phosphate (or glycerone phosphate) from glycolysis is used by the cytosolic enzyme glycerol-3-phosphate dehydrogenase [NAD(+)] to synthesize sn-glycerol 3-phosphate. Second, the mitochondrial outer membrane enzyme glycerol-3-phosphate acyltransferase esterifies an acyl-group to the sn-1 position of sn-glycerol 3-phosphate to form 1-acyl-sn-glycerol 3-phosphate (lysophosphatidic acid or LPA). Third, the enzyme 1-acyl-sn-glycerol-3-phosphate acyltransferase converts LPA into phosphatidic acid (PA or 1,2-diacyl-sn-glycerol 3-phosphate) by esterifying an acyl-group to the sn-2 position of the glycerol backbone. PA is then transferred to the inner mitochondrial membrane to continue cardiolipin synthesis. Fourth, magnesium-dependent phosphatidate cytidylyltransferase catalyzes the conversion of PA into CDP-diacylglycerol. Fifth, CDP-diacylglycerol--glycerol-3-phosphate 3-phosphatidyltransferase synthesizes phosphatidylglycerophosphate (PGP). Sixth, phosphatidylglycerophosphatase and protein-tyrosine phosphatase dephosphorylates PGP to form phosphatidylglycerol (PG). Last, cardiolipin synthase catalyzes the synthesis of cardiolipin by transferring a phosphatidyl group from a second CDP-diacylglycerol to PG. It requires a divalent metal cation cofactor.

## References
PMID 3027100, PMID 3755721, PMID 3015943, PMID 1721057, PMID 16682971, PMID 16141072